One subsystem of 2702.523 (emmamglass/bacterialvaginosis_interactions), a genome-scale metabolic model of Gardnerella vaginalis: 17 reactions and 24 genes.
The model file names no subsystems; reactions are grouped by the subsystem or pathway that their identifiers have in BiGG, VMH, KEGG or MetaCyc, so a group may be only a fragment of its pathway.
Identifiers like gvg:HMPREF0421_21239 are KEGG genes, often of other species, which seem to stand in for this genome's matching genes.

1. D-Arabino-Hex-3-Ulose-6-Phosphate Isomerase, EC 5.3.1.27
   D-arabino-6-Phospho-hex-3-ulose <=> 6-O-phosphonato-beta-D-fructofuranose  (cytosol)
   Genes: gvg:HMPREF0421_21239

2. D-Fructose 6-phosphate:D-glyceraldehyde-3-phosphate glycolaldehyde transferase, EC 2.2.1.1
   D-Xylulose5-phosphate + D-Erythrose4-phosphate <=> Glyceraldehyde3-phosphate + 6-O-phosphonato-beta-D-fructofuranose  (cytosol)
   Genes: apv:Apar_0129 or gva:HMPREF0424_0902

3. 2-Deoxy-D-Ribose-5-Phosphate Acetaldehyde-Lyase (D-Glyceraldehyde-3-Phosphate-Forming), EC 4.1.2.4
   deoxyribose-5-phosphate <=> Glyceraldehyde3-phosphate + Acetaldehyde  (cytosol)
   Genes: gvh:HMPREF9231_0152

4. Transaldolase, EC 2.2.1.2
   Sedoheptulose7-phosphate + Glyceraldehyde3-phosphate <=> D-fructose-6-phosphate + D-Erythrose4-phosphate  (cytosol)
   Genes: gvg:HMPREF0421_20790

5. Transketolase, EC 2.2.1.1
   D-Xylulose5-phosphate + alpha-D-Ribose 5-phosphate <=> Glyceraldehyde3-phosphate + Sedoheptulose7-phosphate  (cytosol)
   Genes: apv:Apar_0129 or gva:HMPREF0424_0902

6. Phosphoglucomutase, EC 5.4.2.2, 5.4.2.7
   Ribose 1-phosphate <=> alpha-D-Ribose 5-phosphate  (cytosol)
   Genes: gvh:HMPREF9231_1168 or stur:STURON_00823 or jaz:YQ44_22100

7. Gluconokinase, EC 2.7.1.12
   GLCN + ATP <=> ADP + H+ + 6-Phospho-D-gluconate  (cytosol)
   Genes: gvg:HMPREF0421_20297

8. 6-Phosphogluconolactonase, EC 3.1.1.31
   6-phospho-D-glucono-1-5-lactone + H2O <=> 6-Phospho-D-gluconate + H+  (cytosol)
   Genes: gvg:HMPREF0421_21328

9. Phosphogluconate Dehydrogenase (Decarboxylating), EC 1.1.1.351, 1.1.1.44
   NADP + 6-Phospho-D-gluconate <=> NADPH + CO2 + D-Ribulose5-phosphate  (cytosol)
   Genes: snu:SPNA45_01674 or gvg:HMPREF0421_21329 or gvh:HMPREF9231_1258

10. 5-phosphoribose isomerase, EC 5.3.1.6
   ribose-5-phosphate <=> D-Ribulose5-phosphate  (cytosol)
   Genes: gvh:HMPREF9231_1170

11. Erythrose-4-Phosphate Epimerase, EC 5.1.3.1
   D-Ribulose5-phosphate <=> D-Xylulose5-phosphate  (cytosol)
   Genes: gvh:HMPREF9231_0758

12. D-Xylulose 5-Phosphate D-Glyceraldehyde-3-Phosphate-Lyase (Adding Phosphate; Acetyl-Phosphate-Forming), EC 4.1.2.22, 4.1.2.9
   Phosphate + D-Xylulose5-phosphate => H2O + Glyceraldehyde3-phosphate + Acetylphosphate  (cytosol)
   Genes: gvg:HMPREF0421_20576

13. 2-Deoxy-D-ribose 1-phosphate 1,5-phosphomutase, EC 5.4.2.7
   deoxyribose-1-phosphate <=> deoxyribose-5-phosphate  (cytosol)
   Genes: jaz:YQ44_22100

14. Deoxyribokinase, EC 2.7.1.15
   ADP + H+ + deoxyribose-5-phosphate <=> Thyminose + ATP  (cytosol)
   Genes: gvh:HMPREF9231_0149 or phau:PH4a_17015 or mbj:KQ51_01759 or gvh:HMPREF9231_0080 or gvg:HMPREF0421_21161

15. Ribokinase, EC 2.7.1.15
   D-Ribose + ATP <=> ADP + H+ + ribose-5-phosphate  (cytosol)
   Genes: gvh:HMPREF9231_0149 or phau:PH4a_17015 or mbj:KQ51_01759 or gvh:HMPREF9231_0080 or gvg:HMPREF0421_21161

16. 5-phosphoribose pyrophosphorylase, EC 2.7.6.1
   ATP + ribose-5-phosphate <=> AMP + H+ + PRPP  (cytosol)
   Genes: gvg:HMPREF0421_21160 or gvh:HMPREF9231_0708

17. 6-phosphoglucose dehydrogenase, EC 1.1.1.49
   NADP + beta-D-Glucose 6-phosphate <=> NADPH + H+ + 6-phospho-D-glucono-1-5-lactone  (cytosol)
   Genes: gvg:HMPREF0421_21326

Subsystem: Pentose phosphate pathway